Path2Models BMID000000140821: Biosynthesis of ansamycins
Organism: Alkaliphilus oremlandii (strain OhILAs)
1 reaction and 2 genes.
The model assigns no subsystems; reactions are grouped by the KEGG pathway of their KEGG reaction, so a group may be only a fragment of its pathway. Arrows are two-way because the pipeline did not curate directions.

1. sedoheptulose-7-phosphate:D-glyceraldehyde-3-phosphate glycolaldehydetransferase, EC 2.2.1.-, 2.2.1.1
   sedoheptulose 7-phosphate(2-) + 1-deoxy-1-imino-D-erythrose 4-phosphate ⇌ 3-amino-3-deoxy-D-fructose 6-phosphate + D-ribose 5-phosphate  (intracellular)
   Genes: Clos_2266 or Clos_2267
   KEGG R06590

Genes: Clos_2266, Clos_2267